SRR9275562.asm1 (Gibbons-Lab/2021_microbiome_course_data): Nucleotide Metabolism
Organism: an organism or community that the file does not name
13 reactions and 13 genes.
The model file names no subsystems; reactions are grouped by the subsystem or pathway that their identifiers have in BiGG, VMH, KEGG or MetaCyc, so a group may be only a fragment of its pathway.

- AMP + Inorganic triphosphate <-> ADP + Diphosphate in the cytosol. Adenylate kinase (Inorganic triphosphate) (EC 2.7.4.3), encoded by k141_19_2.
- AMP + Inorganic triphosphate <-> ADP + Diphosphate in the cytosol. Adenylate kinase (Inorganic triphosphate), encoded by k141_19_2.
- ADPribose + H2O -> AMP + Alpha-D-Ribose 5-phosphate + 2 H+ in the cytosol. ADPribose diphosphatase, encoded by k141_67_99.
- 5-amino-1-(5-phospho-D-ribosyl)imidazole + ATP + Bicarbonate -> 5-amino-1-(5-phospho-D-ribosyl)imidazole-4-carboxylate + ADP + H+ + Phosphate in the cytosol. NCAIR synthetase and NCAIR mutase, encoded by k141_65_44 and k141_65_45.
- L-Aspartate + Carbamoyl phosphate -> N-Carbamoyl-L-aspartate + H+ + Phosphate in the cytosol. Aspartate carbamoyltransferase, encoded by k141_28_350.
- ATP + Pyridoxamine -> ADP + Pyridoxamine 5'-phosphate + H+ in the cytosol. ATP pyridoxal 5'-phosphotransferase, encoded by k141_33_18.
- Cytidine + DTTP <-> CMP + DTDP + H+ in the cytosol. DTTP cytidine 5'-phosphotransferase, no gene assigned.
- DTTP + NAD+ <-> DTDP + NADP+ + H+ in the cytosol. NAD kinase dTTP, encoded by k141_67_41.
- ATP + Ammonium + UTP -> ADP + CTP + 2 H+ + Phosphate in the cytosol. CTP synthase  NH3 (EC 6.3.4.2), encoded by k141_20_7.
- (S)-Dihydroorotate + NAD+ -> H+ + NADH + Orotate in the cytosol. Dihydoorotic acid dehydrogenase NAD, encoded by k141_28_345 and k141_28_346.
- ATP + L-Glutamate + TRNA (Glu) -> AMP + L-Glutamyl-tRNA(Glu) + Diphosphate in the cytosol. Glutamyl-tRNA synthetase, encoded by k141_45_3.
- 5-Methylcytosine + H2O + H+ -> Ammonium + Thymine in the cytosol. 5-Methylcytosine aminohydrolase (EC 3.5.4.1), encoded by k141_33_118 or k141_43_18.
- Phosphate + Xanthosine <-> Alpha-D-Ribose 1-phosphate + Xanthine in the cytosol. Purine-nucleoside phosphorylase (Xanthosine), no gene assigned.